KBase model GCF_001267865.1: Pyruvate metabolism
Organism: Enterococcus durans
6 reactions and 8 genes.
The model file names no subsystems; reactions are grouped by the subsystem or pathway that their identifiers have in BiGG, VMH, KEGG or MetaCyc, so a group may be only a fragment of its pathway.

- 2 Cytochrome c3+ + L-Lactate ⇌ Pyruvate + 2 H+ + 2 Cytochrome c2+ in the cytosol. (S)-Lactate:ferricytochrome-c 2-oxidoreductase (EC 1.1.2.3), encoded by LIU_RS02290 and LIU_RS08060.
- O2 + Phosphate + Pyruvate + H+ → CO2 + H2O2 + Acetylphosphate in the cytosol. Pyruvate:oxygen 2-oxidoreductase (phosphorylating) (EC 1.2.3.3), encoded by LIU_RS01210.
- Acetyl-CoA + Formate ⇌ CoA + Pyruvate in the cytosol. Acetyl-CoA:formate C-acetyltransferase (EC 2.3.1.54), encoded by LIU_RS06615 or LIU_RS06620.
- NAD + L-Malate → NADH + CO2 + Pyruvate in the cytosol. (S)-malate:NAD+ oxidoreductase (decarboxylating) (EC 1.1.1.38, 1.1.1.39), encoded by LIU_RS11420.
- H2O + (R)-S-Lactoylglutathione → GSH + H+ + D-Lactate in the cytosol. (R)-S-Lactoylglutathione hydrolase (EC 3.1.2.6), encoded by LIU_RS07215.
- (R)-S-Lactoylglutathione ⇌ GSH + 2-Oxopropanal in the cytosol. (R)-S-Lactoylglutathione methylglyoxal-lyase (isomerizing) (EC 4.4.1.5), encoded by LIU_RS11245.